One subsystem of ecoli_k12-draft (kshitijtandon/fisabio-gapseq-workshop), a genome-scale metabolic model of an organism or community that the file does not name: 3 reactions and 81 genes.

1. ATP phosphohydrolase (protein-secreting), EC 7.1.2.2, 3.6.3.14
   H2O + ATP => Phosphate + H+ + ADP  (cytosol)
   Genes: (NP_414796.2 or NP_415376.4 or NP_415644.1 or NP_416917.1) and (NP_414864.1 or NP_415047.1 or NP_415120.1 or NP_415185.1 or NP_415315.4 or NP_415330.1 or NP_415341.1 or NP_415350.2 or NP_415385.1 or NP_415469.1 or NP_415763.1 or NP_415806.1 or NP_415807.1 or NP_415958.1 or NP_416000.1 or NP_416001.1 or NP_416030.1 or NP_416197.1 or NP_416413.1 or NP_416427.1 or NP_416451.1 or NP_416654.1 or NP_416685.1 or NP_416809.1 or NP_416986.4 or NP_417042.1 or NP_417211.1 or NP_417593.4 or NP_417737.1 or NP_417811.1 or NP_417907.2 or NP_417911.4 or NP_417912.1 or NP_417997.1 or NP_417998.1 or NP_418024.1 or NP_418205.1 or NP_418304.1 or NP_418432.1 or NP_418459.1 or NP_418511.1 or NP_418530.1 or NP_418707.1 or NP_418808.1 or YP_025300.1 or YP_026225.1 or YP_026286.1) and (NP_414982.1 or NP_414983.1 or NP_415434.1 or NP_418190.1 or NP_418194.1) and NP_415284.1 and (NP_415286.1 or NP_418181.1) and NP_415406.1 and NP_415407.1 and NP_418187.1 and NP_418188.1 and NP_418189.1 and NP_418191.1

2. phosphate-transporting ATPase, EC 3.6.3.27, 3.A.1.7.-, 7.3.2.1
   H2O [cytosol] + ATP [cytosol] + Phosphate [extracellular space] => 2 Phosphate [cytosol] + H+ [cytosol] + ADP [cytosol]
   Genes: ((NP_414669.1 or NP_414982.1 or NP_414983.1 or NP_415185.1 or NP_415330.1 or NP_415350.2 or NP_415385.1 or NP_415763.1 or NP_415806.1 or NP_416000.1 or NP_416197.1 or NP_416427.1 or NP_416685.1 or NP_416809.1 or NP_417737.1 or NP_417911.4 or NP_417912.1 or NP_417997.1 or NP_417998.1 or NP_418530.1 or YP_025300.1) and (NP_415406.1 or NP_415434.1) and NP_415407.1 and NP_418181.1) or NP_414796.2 or NP_416293.1 or NP_417907.2 or NP_417910.1 or NP_418184.1

3. ATP phosphohydrolase (ferric-ion-transporting), EC 3.6.3.30, 7.2.2.e
   H2O [cytosol] + ATP [cytosol] + fe3 [extracellular space] => Phosphate [cytosol] + H+ [cytosol] + fe3 [cytosol] + ADP [cytosol]
   Genes: ((NP_414796.2 or NP_415376.4 or NP_415644.1 or NP_416917.1) and (NP_415120.1 or NP_415185.1 or NP_415286.1 or NP_415330.1 or NP_415341.1 or NP_415350.2 or NP_415469.1 or NP_415958.1 or NP_416030.1 or NP_416413.1 or NP_416427.1 or NP_416654.1 or NP_416685.1 or NP_416809.1 or NP_417042.1 or NP_417737.1 or NP_417811.1 or NP_417907.2 or NP_417911.4 or NP_418024.1 or NP_418205.1 or NP_418459.1 or NP_418511.1 or NP_418707.1 or NP_418808.1 or YP_026286.1)) or NP_414695.1 or NP_415017.1 or NP_415024.4 or NP_415251.1 or NP_416146.1 or NP_416371.4 or NP_416787.1 or NP_417201.1 or NP_417209.1 or NP_418529.1 or NP_418578.1 or NP_418709.1

Genes: NP_414796.2, NP_415376.4, NP_415644.1, NP_416917.1, NP_414864.1, NP_415047.1, NP_415120.1, NP_415185.1, NP_415315.4, NP_415330.1, NP_415341.1, NP_415350.2, NP_415385.1, NP_415469.1, NP_415763.1, NP_415806.1, NP_415807.1, NP_415958.1, NP_416000.1, NP_416001.1, NP_416030.1, NP_416197.1, NP_416413.1, NP_416427.1, NP_416451.1, NP_416654.1, NP_416685.1, NP_416809.1, NP_416986.4, NP_417042.1, NP_417211.1, NP_417593.4, NP_417737.1, NP_417811.1, NP_417907.2, NP_417911.4, NP_417912.1, NP_417997.1, NP_417998.1, NP_418024.1, NP_418205.1, NP_418304.1, NP_418432.1, NP_418459.1, NP_418511.1, NP_418530.1, NP_418707.1, NP_418808.1, YP_025300.1, YP_026225.1, YP_026286.1, NP_414982.1, NP_414983.1, NP_415434.1, NP_418190.1, NP_418194.1, NP_415284.1, NP_415286.1, NP_418181.1, NP_415406.1, NP_415407.1, NP_418187.1, NP_418188.1, NP_418189.1, NP_418191.1, NP_414669.1, NP_416293.1, NP_417910.1, NP_418184.1, NP_414695.1, NP_415017.1, NP_415024.4, NP_415251.1, NP_416146.1, NP_416371.4, NP_416787.1, NP_417201.1, NP_417209.1, NP_418529.1, NP_418578.1, NP_418709.1

Subsystem: arsenate detoxification I